Ascorbate and aldarate metabolism in Escherichia coli O104 H4 str 11 4632 C5
Subsystem of AGORA2 Escherichia coli O104 H4 str 11 4632 C5, a genome-scale metabolic model of Escherichia coli O104 H4 str 11 4632 C5, version 2.01. It holds 8 reactions and 10 genes.

1. 2-Dehydro-3-deoxy-L-arabinonate hydro-lyase, EC 4.2.1.43
   2-Dehydro-3-deoxy-L-pentonate -> 2,5-Dioxopentanoate + Water  (cytosol)
   Genes: WP_000048190.1 or EUOG_RS05270

2. L-ascorbate 6-phosphate lactonase, EC 3.1.1.-
   L-ascorbate-6-phosphate + Water -> 3-keto-L-gulonate-6-phosphate + proton  (cytosol)
   Genes: EUOG_RS18245

3. galactarate dehydratase, EC 4.2.1.42
   D-Galactarate -> 5-Dehydro-4-deoxy-D-glucarate + Water  (cytosol)
   Genes: EUOG_RS24110 or (WP_001226604.1 or EUOG_RS20460)

4. 5-dehydro-4-deoxyglucarate aldolase, EC 4.1.2.20
   5-Dehydro-4-deoxy-D-glucarate -> 2-Hydroxy-3-oxopropanoate + Pyruvate  (cytosol)
   Genes: EUOG_RS24120

5. 2-dehydro-3-deoxyglucarate aldolase (EC 4.1.2.20)
   2-Hydroxy-3-oxopropanoate + Pyruvate <-> 2-Dehydro-3-deoxy-D-glucarate  (cytosol)
   Genes: EUOG_RS24120

6. glucarate dehydratase, EC 4.2.1.40
   D-glucarate(2-) -> 5-Dehydro-4-deoxy-D-glucarate + Water  (cytosol)
   Genes: EUOG_RS01730 or WP_000098237.1

7. D-glucarate hydro-lyase, EC 4.2.1.40
   D-glucarate(2-) -> 2-Dehydro-3-deoxy-D-glucarate + Water  (cytosol)
   Genes: WP_000098237.1 or EUOG_RS01730

8. L-Gulono-1,4-lactone lactonohydrolase
   L-gulono-1,4-lactone + Water <-> L-gulonate + proton  (cytosol)
   Genes: WP_000635545.1